One subsystem of AGORA2 Helicobacter pylori CPY1962, a genome-scale metabolic model of Helicobacter pylori CPY1962, version 2.01: 52 reactions and 29 genes.
Reactions are grouped by the subsystem they have in other AGORA2 strains.

- 2,3-cyclic UMP(1-) + H2O -> 3-UMP(2-) + H+ in the cytoplasm. 2,3-Cyclic UMP 3-nucleotidohydrolase (EC 3.1.4.16), encoded by AYS26_RS01565 or WP_000737595.1.
- 2,3-Cyclic CMP + H2O -> 3-cmp + H+ in the cytoplasm. 2,3-Cyclic CMP 3-nucleotidohydrolase (EC 3.1.4.16), encoded by AYS26_RS01565 or WP_000737595.1.
- 2,3-Cyclic AMP + H2O -> 3-AMP(2-) + H+ in the cytoplasm. 2,3-Cyclic AMP 3-nucleotidohydrolase (EC 3.1.4.16), encoded by AYS26_RS01565 or WP_000737595.1.
- 2,3-Cyclic GMP + H2O -> 3-GMP + H+ in the cytoplasm. 2,3-Cyclic GMP 3-nucleotidohydrolase (EC 3.1.4.16), encoded by WP_000737595.1 or AYS26_RS01565.
- AMP + ATP <-> 2 ADP in the cytoplasm. Adenylate Kinase (EC 2.7.4.3), encoded by 992016.3.1012_17.peg.
- AMP + triphosphate(5-) <-> ADP + Diphosphate in the cytoplasm. adenylate kinase (Inorganic triphosphate) (EC 2.7.4.3), encoded by AYS26_RS04730 or WP_000811212.1.
- AMP + GTP <-> ADP + GDP in the cytoplasm. Adentylate Kinase (GTP) (EC 2.7.4.10, 2.7.4.4), encoded by 992016.3.1012_17.peg.
- Adenosine + ATP -> ADP + AMP + H+ in the cytoplasm. Adenosine Kinase (EC 2.7.1.20, 2.7.1.74), encoded by WP_000243310.1 or AYS26_RS05785.
- H2O + adenosine 3,5-bismonophosphate(4-) -> AMP + phosphate in the cytoplasm. 3, 5-Bisphosphate Nucleotidase (EC 3.1.3.7, 3.1.3.97), no gene assigned.
- ATP + CMP <-> ADP + CDP in the cytoplasm. Cytidylate Kinase (CMP) (EC 2.7.4.14, 2.7.4.25), no gene assigned.
- AMP + CTP <-> ADP + CDP in the cytoplasm. adenylate kinase (CTP), encoded by 992016.3.1012_17.peg.
- ATP + CDP <-> ADP + CTP in the cytoplasm. Nucleoside-Diphosphate Kinase (ATP:CDP) (EC 2.7.4.6), encoded by AYS26_RS01995 or ndk.
- CTP + H2O + H+ -> Ammonium + UTP in the cytoplasm. dCTP deaminase (EC 3.5.4.13), encoded by WP_000523096.1 or AYS26_RS03670.
- ATP + Ammonium + UTP -> ADP + CTP + 2 H+ + phosphate in the cytoplasm. CTP Synthase (NH3) (EC 6.3.4.2), encoded by AYS26_RS02735.
- ATP + UDP <-> ADP + UTP in the cytoplasm. Nucleoside-Diphosphate Kinase (ATP:UDP) (EC 2.7.4.6), encoded by 992016.3.435_16.peg.
- AMP + UTP <-> ADP + UDP in the cytoplasm. Uridine triphosphate:AMP phosphotransferase (EC 2.7.4.10), encoded by 992016.3.1012_17.peg.
- CDP + Reduced thioredoxin -> dCDP + H2O + Oxidized thioredoxin in the cytoplasm. Ribonucleoside-Diphosphate Reductase (CDP) (EC 1.17.4.1), encoded by AYS26_RS03630 or AYS26_RS04975.
- AMP + dCTP <-> ADP + dCDP in the cytoplasm. adenylate kinase (dCTP), encoded by 992016.3.1012_17.peg.
- ATP + dCDP <-> ADP + dCTP in the cytoplasm. Nucleoside-Diphosphate Kinase (ATP:dCDP) (EC 2.7.4.6), encoded by AYS26_RS01995 or ndk.
- dCTP + H2O + H+ -> dUTP + Ammonium in the cytoplasm. dCTP deaminase (EC 3.5.4.13), encoded by AYS26_RS03670 or WP_000523096.1.
- AMP + dUTP <-> ADP + dUDP in the cytoplasm. adenylate kinase (dUTP), encoded by 992016.3.1012_17.peg.
- ATP + dUDP <-> ADP + dUTP in the cytoplasm. Nucleoside-Diphosphate Kinase (ATP:dUDP) (EC 2.7.4.6), encoded by AYS26_RS01995 or ndk.
- ATP + dUMP <-> ADP + dUDP in the cytoplasm. ATP:dUMP Phosphotransferase (EC 3.2.1.18), encoded by gmk or AYS26_RS02610 or WP_000289764.1.
- ATP + dGMP <-> ADP + dGDP in the cytoplasm. Deoxyguanylate Kinase (dGMP:ATP) (EC 2.7.4.12, 2.7.4.13, 2.7.4.8), encoded by AYS26_RS02610 or gmk or AYS26_RS02610 or gmk.
- AMP + dGTP <-> ADP + dGDP in the cytoplasm. adenylate kinase (dGTP), encoded by 992016.3.1012_17.peg.
- ATP + dGDP <-> ADP + dGTP in the cytoplasm. Nucleoside-Diphosphate Kinase (ATP:dGDP) (EC 2.7.4.6), encoded by AYS26_RS01995 or ndk.
- Deoxyuridine + phosphate <-> 2-Deoxy-D-ribose 1-phosphate + uracil in the cytoplasm. Deoxyuridine Phosphorylase (EC 2.4.2.1, 2.4.2.2, 2.4.2.3, 2.4.2.4), encoded by AYS26_RS06680 or WP_000923113.1 or WP_000187752.1 or WP_000725391.1.
- ATP + GDP <-> ADP + GTP in the cytoplasm. Nucleoside-Diphosphate Kinase (ATP:GDP) (EC 2.7.4.6), encoded by AYS26_RS01995 or ndk.
- ATP + dIDP <-> ADP + dITP(4-) in the cytoplasm. Nucleoside-Diphosphate Kinase (ATP:DIDP) (EC 2.7.4.6), encoded by ndk.
- ATP + IDP(3-) <-> ADP + ITP(3-) in the cytoplasm. Nucleoside-Diphosphate Kinase (ATP:IDP) (EC 2.7.4.6), encoded by AYS26_RS01995 or ndk.
- ATP + Nucleoside phosphate <-> ADP + Nucleoside diphosphate in the cytoplasm. ATP:nucleoside-phosphate phosphotransferase, encoded by AYS26_RS02610 or gmk.
- H2O + Guanosine 3,5-bis(diphosphate) -> GDP + Diphosphate in the cytoplasm. guanosine-3,5-bis(diphosphate) 3-diphosphatase (EC 3.1.7.2), encoded by AYS26_RS05475.
- Adenosine + phosphate <-> Adenine + alpha-D-Ribose 1-phosphate in the cytoplasm. Purine-Nucleoside Phosphorylase (Adenosine) (EC 2.4.2.1), encoded by AYS26_RS06680 or WP_000923113.1 or WP_000187752.1 or WP_000725391.1.
- phosphate + xanthosine <-> alpha-D-Ribose 1-phosphate + Xanthine in the cytoplasm. Purine-Nucleoside Phosphorylase (Xanthosine) (EC 2.4.2.-, 2.4.2.1), encoded by AYS26_RS06680 or WP_000725391.1 or WP_000187752.1 or WP_000923113.1.
- ADP + Reduced thioredoxin -> dADP + H2O + Oxidized thioredoxin in the cytoplasm. Ribonucleoside-Diphosphate Reductase (ADP) (EC 1.17.4.1), encoded by AYS26_RS03630 or AYS26_RS04975.
- AMP + dATP <-> ADP + dADP in the cytoplasm. adenylate kinase (dATP), encoded by 992016.3.1012_17.peg.
- dATP + GMP <-> dADP + GDP in the cytoplasm. guanylate kinase (GMPdATP) (EC 2.7.4.8), encoded by gmk or AYS26_RS02610.
- ATP + dADP <-> ADP + dATP in the cytoplasm. Nucleoside-Diphosphate Kinase (ATP:dADP) (EC 2.7.4.6), encoded by AYS26_RS01995 or ndk.
- ATP + dAMP(2-) <-> ADP + dADP in the cytoplasm. ATP:AMP Phosphotransferase Ec:2.7.4.11, encoded by WP_000811212.1 or AYS26_RS04730.
- GDP + Reduced thioredoxin -> dGDP + H2O + Oxidized thioredoxin in the cytoplasm. Ribonucleoside-Diphosphate Reductase (GDP) (EC 1.17.4.1), encoded by AYS26_RS03630 or AYS26_RS04975.
- Reduced thioredoxin + UDP -> dUDP + H2O + Oxidized thioredoxin in the cytoplasm. Ribonucleoside-Diphosphate Reductase (UDP) (EC 1.17.4.1), encoded by AYS26_RS03630 or AYS26_RS04975.
- ATP + H+ + sulfate -> 5-adenylyl sulfate(2-) + Diphosphate in the cytoplasm. Sulfate Adenylyltransferase (EC 2.7.7.4), encoded by 992016.3.1207_11.peg.
- dUMP + 5,10-Methylenetetrahydrofolate -> 7,8-Dihydrofolate + dTMP in the cytoplasm. Thymidylate Synthase (EC 2.1.1.45), no gene assigned.
- ATP + dTMP -> ADP + dTDP in the cytoplasm. DTMP Kinase (EC 2.7.4.12, 2.7.4.13, 2.7.4.9), encoded by AYS26_RS00350 or WP_000289764.1.
- AMP + dTTP <-> ADP + dTDP in the cytoplasm. adenylate kinase (dTTP), encoded by 992016.3.1012_17.peg.
- ATP + dTDP <-> ADP + dTTP in the cytoplasm. Nucleoside-Diphosphate Kinase (ATP:dTDP) (EC 2.7.4.6), encoded by AYS26_RS01995 or ndk.
- ATP + UMP <-> ADP + UDP in the cytoplasm. UMP Kinase (EC 2.7.4.14, 2.7.4.22, 2.7.4.4), encoded by WP_000811212.1 or AYS26_RS04730 or gmk or AYS26_RS02610.
- L-aspartate + GTP + IMP -> N6-(1,2-Dicarboxyethyl)-AMP + GDP + 2 H+ + phosphate in the cytoplasm. Adenylosuccinate Synthase (EC 6.3.4.4), encoded by 992016.3.494.peg.
- ATP + GMP <-> ADP + GDP in the cytoplasm. Guanylate Kinase (GMP:ATP) (EC 2.7.4.8), encoded by AYS26_RS02610 or gmk or gmk or AYS26_RS02610.
- GMP + 2 H+ + NADPH -> IMP + NADP+ + Ammonium in the cytoplasm. GMP Reductase (EC 1.7.1.7), encoded by 992016.3.750.peg.
- H2O + IMP + NAD+ -> H+ + NADH + Xanthosine 5-phosphate in the cytoplasm. IMP Dehydrogenase (EC 1.1.1.205), encoded by 992016.3.839_19.peg.
- ATP + L-glutamine + H2O + Xanthosine 5-phosphate -> AMP + L-glutamate + GMP + 2 H+ + Diphosphate in the cytoplasm. GMP Synthase (EC 6.3.5.2), encoded by 992016.3.1227_17.peg.

Subsystem: Nucleotide interconversion